One subsystem of Achromobacter xylosoxidans GCA_001299235.1 (cristalzucsd/Achromobacter_xylosoxidans), a genome-scale metabolic model of Achromobacter xylosoxidans: 249 reactions and 215 genes (part 1 of 2).
The model file names no subsystems; reactions are grouped by the subsystem or pathway that their identifiers have in BiGG, VMH, KEGG or MetaCyc, so a group may be only a fragment of its pathway.

- Phosphoenolpyruvate [cytoplasm] + Sucrose [periplasm] => Pyruvate [cytoplasm] + Sucrose 6-phosphate [cytoplasm]. Sucrose transport via PEP:Pyr  (periplasm), encoded by G_CUI58922__46__1 [CUI58922.1].
- Pyruvate [periplasm] + H+ [periplasm] <=> H+ [cytoplasm] + Pyruvate [cytoplasm]. Pyruvate reversible transport via proton symport (periplasm), no gene assigned.
- ATP [cytoplasm] + H2O [cytoplasm] + Taurine [periplasm] => H+ [cytoplasm] + ADP [cytoplasm] + Phosphate [cytoplasm] + Taurine [cytoplasm]. Taurine transport via ABC system (periplasm) (EC 3.6.3.36), encoded by G_CUI57832__46__1 [CUI57832.1] or G_CUI57881__46__1 [CUI57881.1] or G_CUI33122__46__1 [CUI33122.1] or G_CUI61736__46__1 [CUI61736.1] or G_CUI61710__46__1 [CUI61710.1].
- H+ [periplasm] + 2-Oxoglutarate [periplasm] <=> 2-Oxoglutarate [cytoplasm] + H+ [cytoplasm]. 2-oxoglutarate reversible transport via symport (periplasm), encoded by G_CUI37828__46__1 [CUI37828.1] or G_CUI37828__46__1 [CUI37828.1] or G_CUJ16800__46__1 [CUJ16800.1].
- ATP [cytoplasm] + L-Threonine [periplasm] + H2O [cytoplasm] => L-Threonine [cytoplasm] + H+ [cytoplasm] + ADP [cytoplasm] + Phosphate [cytoplasm]. L-threonine transport via ABC system (periplasm), encoded by (G_CUJ35837__46__1 [CUJ35837.1] or G_CUI67388__46__1 [CUI67388.1] or G_CUI67388__46__1 [CUI67388.1] or G_CUI69374__46__1 [CUI69374.1] or G_CUI39827__46__1 [CUI39827.1] or G_CUJ22875__46__1 [CUJ22875.1] or G_CUJ22194__46__1 [CUJ22194.1]) and (G_CUI67413__46__1 [CUI67413.1] or G_CUI69400__46__1 [CUI69400.1] or G_CUI39797__46__1 [CUI39797.1] or G_CUJ69709__46__1 [CUJ69709.1] or G_CUJ22893__46__1 [CUJ22893.1] or G_CUJ22217__46__1 [CUJ22217.1]) and (G_CUI67443__46__1 [CUI67443.1] or G_CUI39772__46__1 [CUI39772.1] or G_CUJ22915__46__1 [CUJ22915.1]) and (G_CUI67466__46__1 [CUI67466.1] or G_CUI39747__46__1 [CUI39747.1] or G_CUJ22930__46__1 [CUJ22930.1]) and (G_CUI67490__46__1 [CUI67490.1] or G_CUI67803__46__1 [CUI67803.1]).
- Phosphoenolpyruvate [cytoplasm] + Trehalose [periplasm] => Alpha,alpha'-Trehalose 6-phosphate [cytoplasm] + Pyruvate [cytoplasm]. Trehalose transport via PEP:Pyr PTS (periplasm) (EC 2.7.1.69), encoded by G_CUI71533__46__1 [CUI71533.1].
- L-Valine [periplasm] + ATP [cytoplasm] + H2O [cytoplasm] => H+ [cytoplasm] + ADP [cytoplasm] + Phosphate [cytoplasm] + L-Valine [cytoplasm]. L-valine transport via ABC system (periplasm), encoded by (G_CUJ35837__46__1 [CUJ35837.1] or G_CUI67388__46__1 [CUI67388.1] or G_CUI67388__46__1 [CUI67388.1] or G_CUI69374__46__1 [CUI69374.1] or G_CUI39827__46__1 [CUI39827.1] or G_CUJ22875__46__1 [CUJ22875.1] or G_CUJ22194__46__1 [CUJ22194.1]) and (G_CUI67413__46__1 [CUI67413.1] or G_CUI69400__46__1 [CUI69400.1] or G_CUI39797__46__1 [CUI39797.1] or G_CUJ69709__46__1 [CUJ69709.1] or G_CUJ22893__46__1 [CUJ22893.1] or G_CUJ22217__46__1 [CUJ22217.1]) and (G_CUI67443__46__1 [CUI67443.1] or G_CUI39772__46__1 [CUI39772.1] or G_CUJ22915__46__1 [CUJ22915.1]) and (G_CUI67466__46__1 [CUI67466.1] or G_CUI39747__46__1 [CUI39747.1] or G_CUJ22930__46__1 [CUJ22930.1]) and (G_CUI67490__46__1 [CUI67490.1] or G_CUI67803__46__1 [CUI67803.1]).
- Sodium [periplasm] + L-Threonine [periplasm] => L-Threonine [cytoplasm] + Sodium [cytoplasm]. L-threonine  via sodium symport (periplasm), encoded by G_CUI63916__46__1 [CUI63916.1].
- H+ [periplasm] + Acetoacetate [periplasm] <=> H+ [cytoplasm] + Acetoacetate [cytoplasm]. Acetoacetate transport via proton symport  (periplasm), encoded by G_CUJ22546__46__1 [CUJ22546.1].
- Phosphoenolpyruvate [cytoplasm] + N-Acetyl-D-mannosamine [periplasm] => N-Acetyl-D-mannosamine 6-phosphate [cytoplasm] + Pyruvate [cytoplasm]. N-acetyl-D-mannosamine transport via PTS  (periplasm), no gene assigned.
- Sodium [periplasm] + Acetate [periplasm] => Acetate [cytoplasm] + Sodium [cytoplasm]. Na+/Acetate symport (periplasm), encoded by G_CUJ60323__46__1 [CUJ60323.1].
- H+ [periplasm] + Acetate [periplasm] <=> Acetate [cytoplasm] + H+ [cytoplasm]. Acetate reversible transport via proton symport (periplasm), encoded by G_CUI97530__46__1 [CUI97530.1].
- H+ [periplasm] + Adenine [periplasm] <=> H+ [cytoplasm] + Adenine [cytoplasm]. Adenine transport via proton symport (reversible) (periplasm), encoded by G_CUJ46524__46__1 [CUJ46524.1] or G_CUI70258__46__1 [CUI70258.1] or G_CUI70258__46__1 [CUI70258.1].
- CO2 [periplasm] <=> CO2 [cytoplasm]. CO2 transporter via diffusion (periplasm), spontaneous (no gene).
- ATP [cytoplasm] + H2O [cytoplasm] + L-Alanine [periplasm] => H+ [cytoplasm] + ADP [cytoplasm] + Phosphate [cytoplasm] + L-Alanine [cytoplasm]. L-alanine transport via ABC system (periplasm), encoded by (G_CUJ35837__46__1 [CUJ35837.1] or G_CUI67388__46__1 [CUI67388.1] or G_CUI67388__46__1 [CUI67388.1] or G_CUI69374__46__1 [CUI69374.1] or G_CUI39827__46__1 [CUI39827.1] or G_CUJ22875__46__1 [CUJ22875.1] or G_CUJ22194__46__1 [CUJ22194.1]) and (G_CUI67413__46__1 [CUI67413.1] or G_CUI69400__46__1 [CUI69400.1] or G_CUI39797__46__1 [CUI39797.1] or G_CUJ69709__46__1 [CUJ69709.1] or G_CUJ22893__46__1 [CUJ22893.1] or G_CUJ22217__46__1 [CUJ22217.1]) and (G_CUI67443__46__1 [CUI67443.1] or G_CUI39772__46__1 [CUI39772.1] or G_CUJ22915__46__1 [CUJ22915.1]) and (G_CUI67466__46__1 [CUI67466.1] or G_CUI39747__46__1 [CUI39747.1] or G_CUJ22930__46__1 [CUJ22930.1]) and (G_CUI67490__46__1 [CUI67490.1] or G_CUI67803__46__1 [CUI67803.1]).
- ATP [cytoplasm] + L-Aspartate [periplasm] + H2O [cytoplasm] => H+ [cytoplasm] + L-Aspartate [cytoplasm] + ADP [cytoplasm] + Phosphate [cytoplasm]. L-aspartate transport via ABC system (periplasm) (EC 3.6.3.21), encoded by (G_CUJ11674__46__1 [CUJ11674.1] or G_CUJ71862__46__1 [CUJ71862.1] or G_CUI56330__46__1 [CUI56330.1]) and (G_CUJ11713__46__1 [CUJ11713.1] or G_CUJ71884__46__1 [CUJ71884.1] or G_CUI59293__46__1 [CUI59293.1] or G_CUI96581__46__1 [CUI96581.1] or G_CUJ47748__46__1 [CUJ47748.1] or G_CUJ19919__46__1 [CUJ19919.1]) and (G_CUJ11695__46__1 [CUJ11695.1] or G_CUJ71874__46__1 [CUJ71874.1] or G_CUJ76394__46__1 [CUJ76394.1] or G_CUI62198__46__1 [CUI62198.1]) and G_CUJ11652__46__1 [CUJ11652.1].
- L-Aspartate [periplasm] <=> L-Aspartate [cytoplasm]. L-aspartate uptake via facillitated diffusion, encoded by G_CUJ69695__46__1 [CUJ69695.1].
- H+ [periplasm] + L-Aspartate [periplasm] => H+ [cytoplasm] + L-Aspartate [cytoplasm]. L-aspartate transport in via proton symport (periplasm), encoded by G_CUJ67776__46__1 [CUJ67776.1].
- Guanine [periplasm] <=> Guanine [cytoplasm]. Guanine transport via diffusion (periplasm), encoded by G_CUI70258__46__1 [CUI70258.1].
- 2 H+ [periplasm] + L-Aspartate [periplasm] => 2 H+ [cytoplasm] + L-Aspartate [cytoplasm]. Aspartate transport via proton symport (2 H) (periplasm), encoded by G_CUJ67776__46__1 [CUJ67776.1].
- Hypoxanthine [periplasm] <=> Hypoxanthine [cytoplasm]. Hypoxanthine transport (periplasm), encoded by G_CUI70258__46__1 [CUI70258.1].
- Nicotinate [periplasm] => Nicotinate [cytoplasm]. Nicotinic acid uptake (periplasm), no gene assigned.
- Gamma-butyrobetaine [cytoplasm] + L-Carnitine [periplasm] => Gamma-butyrobetaine [periplasm] + L-Carnitine [cytoplasm]. Carnitine/butyrobetaine antiporter (periplasm), encoded by G_CUJ75086__46__1 [CUJ75086.1].
- Fumarate [periplasm] + 2 H+ [periplasm] => 2 H+ [cytoplasm] + Fumarate [cytoplasm]. Fumarate transport via proton symport (2 H) (periplasm), encoded by G_CUJ67776__46__1 [CUJ67776.1].
- Fumarate [periplasm] <=> Fumarate [cytoplasm]. Fumarate transport via diffusion in (periplasm), encoded by G_CUJ69695__46__1 [CUJ69695.1].
- Fumarate [periplasm] + Succinate [cytoplasm] <=> Succinate [periplasm] + Fumarate [cytoplasm]. Succinate:fumarate antiporter (periplasm), no gene assigned.
- 2 H+ [periplasm] + Succinate [periplasm] => 2 H+ [cytoplasm] + Succinate [cytoplasm]. Succinate transport via proton symport (2 H) (periplasm), encoded by G_CUJ67776__46__1 [CUJ67776.1] or G_CUI96267__46__1 [CUI96267.1].
- L-tartrate [periplasm] + Succinate [cytoplasm] <=> L-tartrate [cytoplasm] + Succinate [periplasm]. Tartrate/succinate antiporter (periplasm), encoded by G_CUJ18953__46__1 [CUJ18953.1].
- L-Malate [periplasm] + Succinate [cytoplasm] <=> Succinate [periplasm] + L-Malate [cytoplasm]. Succinate:malate antiporter (periplasm), no gene assigned.
- Succinate [periplasm] <=> Succinate [cytoplasm]. Succinate transport via diffusion in (periplasm), encoded by G_CUJ69695__46__1 [CUJ69695.1].
- Citrate [periplasm] + Succinate [cytoplasm] => Succinate [periplasm] + Citrate [cytoplasm]. Citrate transport via succinate antiport (periplasm), encoded by G_CUJ18953__46__1 [CUJ18953.1].
- H+ [periplasm] + Cytosine [periplasm] => H+ [cytoplasm] + Cytosine [cytoplasm]. Cytosine transport in via proton symport (periplasm), no gene assigned.
- Acetaldehyde [periplasm] <=> Acetaldehyde [cytoplasm]. Acetaldehyde reversible transport (periplasm), spontaneous (no gene).
- H+ [periplasm] + 2-Dehydro-3-deoxy-D-gluconate [periplasm] <=> 2-Dehydro-3-deoxy-D-gluconate [cytoplasm] + H+ [cytoplasm]. 2-dehydro-3-deoxy-D-gluconate transport via proton symport, reversible (periplasm), encoded by G_CUI26855__46__1 [CUI26855.1].
- ATP [cytoplasm] + Butanesulfonate [periplasm] + H2O [cytoplasm] => H+ [cytoplasm] + ADP [cytoplasm] + Phosphate [cytoplasm] + Butanesulfonate [cytoplasm]. Butanesulfonate transport via ABC system (periplasm), encoded by (G_CUJ64718__46__1 [CUJ64718.1] and G_CUJ64779__46__1 [CUJ64779.1] and G_CUJ64814__46__1 [CUJ64814.1]) or (G_CUI57832__46__1 [CUI57832.1] and G_CUI57881__46__1 [CUI57881.1] and (G_CUI57858__46__1 [CUI57858.1] or G_CUI57858__46__1 [CUI57858.1])).
- H+ [periplasm] + Butyrate (n-C4:0) [periplasm] <=> H+ [cytoplasm] + Butyrate (n-C4:0) [cytoplasm]. Butyrate transport via proton symport, reversible (periplasm), encoded by G_CUJ22546__46__1 [CUJ22546.1].
- H+ [periplasm] + Enterochelin [cytoplasm] => H+ [cytoplasm] + Enterochelin [periplasm]. Enterochelin transport (secretion), encoded by G_CUJ09331__46__1 [CUJ09331.1].
- ATP [cytoplasm] + Sulfoacetate [periplasm] + H2O [cytoplasm] => H+ [cytoplasm] + Sulfoacetate [cytoplasm] + ADP [cytoplasm] + Phosphate [cytoplasm]. Sulfoacetate transport via ABC system (periplasm), encoded by (G_CUJ64718__46__1 [CUJ64718.1] and G_CUJ64779__46__1 [CUJ64779.1] and G_CUJ64814__46__1 [CUJ64814.1]) or G_CUI61736__46__1 [CUI61736.1] or G_CUI61710__46__1 [CUI61710.1].
- L-Carnitine [periplasm] + D-Carnitine [cytoplasm] => D-Carnitine [periplasm] + L-Carnitine [cytoplasm]. L-carnitine/D-carnitine antiporter (periplasm), encoded by G_CUJ75086__46__1 [CUJ75086.1].
- H+ [periplasm] + Phenylacetaldehyde [periplasm] <=> H+ [cytoplasm] + Phenylacetaldehyde [cytoplasm]. Phenylacetaldehyde reversible transport via proton symport (periplasm), no gene assigned.
- Isethionic acid [periplasm] + ATP [cytoplasm] + H2O [cytoplasm] => H+ [cytoplasm] + ADP [cytoplasm] + Phosphate [cytoplasm] + Isethionic acid [cytoplasm]. Isethionate transport via ABC system (periplasm), encoded by (G_CUI57832__46__1 [CUI57832.1] and G_CUI57881__46__1 [CUI57881.1] and (G_CUI57858__46__1 [CUI57858.1] or G_CUI57858__46__1 [CUI57858.1])) or (G_CUJ64718__46__1 [CUJ64718.1] and G_CUJ64779__46__1 [CUJ64779.1] and G_CUJ64814__46__1 [CUJ64814.1]) or G_CUI61736__46__1 [CUI61736.1].
- Sodium [periplasm] + Myo-Inositol [periplasm] => Myo-Inositol [cytoplasm] + Sodium [cytoplasm]. Na+/myo-inositol symporter (periplasm), no gene assigned.
- ATP [cytoplasm] + H2O [cytoplasm] + Methanesulfonate [periplasm] => H+ [cytoplasm] + ADP [cytoplasm] + Phosphate [cytoplasm] + Methanesulfonate [cytoplasm]. Methanesulfonate transport via ABC system (periplasm), encoded by (G_CUJ64718__46__1 [CUJ64718.1] and G_CUJ64779__46__1 [CUJ64779.1] and G_CUJ64814__46__1 [CUJ64814.1]) or G_CUI61710__46__1 [CUI61710.1] or G_CUI61736__46__1 [CUI61736.1].
- Formaldehyde [periplasm] <=> Formaldehyde [cytoplasm]. Formaldehyde transport via diffusion (periplasm), spontaneous (no gene).
- H+ [periplasm] + Shikimate [periplasm] => H+ [cytoplasm] + Shikimate [cytoplasm]. Shikimate transport in via proton symport (periplasm), encoded by G_CUJ56797__46__1 [CUJ56797.1].
- H+ [periplasm] + L-Lactate [periplasm] <=> H+ [cytoplasm] + L-Lactate [cytoplasm]. L-lactate reversible transport via proton symport (periplasm), no gene assigned.
- 2 H+ [periplasm] + L-Malate [periplasm] => 2 H+ [cytoplasm] + L-Malate [cytoplasm]. Malate transport via proton symport (2 H) (periplasm), encoded by G_CUJ67776__46__1 [CUJ67776.1].
- 3 H+ [periplasm] + L-Malate [periplasm] => 3 H+ [cytoplasm] + L-Malate [cytoplasm]. Malate transport via proton symport (3 H) (periplasm), encoded by G_CUJ28495__46__1 [CUJ28495.1] or G_CUJ17579__46__1 [CUJ17579.1] or G_CUJ27794__46__1 [CUJ27794.1] or G_CUJ08256__46__1 [CUJ08256.1] or G_CUI57293__46__1 [CUI57293.1].
- NMN [periplasm] => NMN [cytoplasm]. NMN permease (periplasm), encoded by G_CUJ75676__46__1 [CUJ75676.1] or G_CUJ49691__46__1 [CUJ49691.1].
- (R)-Pantothenate [periplasm] + Sodium [periplasm] => (R)-Pantothenate [cytoplasm] + Sodium [cytoplasm]. Pantothenate sodium symporter (periplasm), no gene assigned.
- ATP [cytoplasm] + H2O [cytoplasm] + D-Methionine [periplasm] => H+ [cytoplasm] + D-Methionine [cytoplasm] + ADP [cytoplasm] + Phosphate [cytoplasm]. D-methionine transport via ABC system (periplasm), encoded by ((G_CUJ64846__46__1 [CUJ64846.1] or G_CUJ64730__46__1 [CUJ64730.1] or G_CUJ32280__46__1 [CUJ32280.1] or G_CUI66967__46__1 [CUI66967.1] or G_CUI34535__46__1 [CUI34535.1] or G_CUJ21693__46__1 [CUJ21693.1] or G_CUJ19049__46__1 [CUJ19049.1]) and (G_CUJ64755__46__1 [CUJ64755.1] or G_CUJ32327__46__1 [CUJ32327.1] or G_CUJ32327__46__1 [CUJ32327.1])) or G_CUJ64744__46__1 [CUJ64744.1] or G_CUJ32303__46__1 [CUJ32303.1] or G_CUI34588__46__1 [CUI34588.1].
- H+ [periplasm] + L-Idonate [periplasm] <=> H+ [cytoplasm] + L-Idonate [cytoplasm]. L-idonate transport via proton symport, reversible (periplasm) (EC 3.6.3), encoded by G_CUJ07890__46__1 [CUJ07890.1].
- ATP [cytoplasm] + L-Isoleucine [periplasm] + H2O [cytoplasm] => H+ [cytoplasm] + ADP [cytoplasm] + Phosphate [cytoplasm] + L-Isoleucine [cytoplasm]. L-isoleucine transport via ABC system (periplasm), encoded by (G_CUJ35837__46__1 [CUJ35837.1] or G_CUI67388__46__1 [CUI67388.1] or G_CUI67388__46__1 [CUI67388.1] or G_CUI69374__46__1 [CUI69374.1] or G_CUI39827__46__1 [CUI39827.1] or G_CUJ22875__46__1 [CUJ22875.1] or G_CUJ22194__46__1 [CUJ22194.1]) and (G_CUI67413__46__1 [CUI67413.1] or G_CUI69400__46__1 [CUI69400.1] or G_CUI39797__46__1 [CUI39797.1] or G_CUJ69709__46__1 [CUJ69709.1] or G_CUJ22893__46__1 [CUJ22893.1] or G_CUJ22217__46__1 [CUJ22217.1]) and (G_CUI67443__46__1 [CUI67443.1] or G_CUI39772__46__1 [CUI39772.1] or G_CUJ22915__46__1 [CUJ22915.1]) and (G_CUI67466__46__1 [CUI67466.1] or G_CUI39747__46__1 [CUI39747.1] or G_CUJ22930__46__1 [CUJ22930.1]) and (G_CUI67490__46__1 [CUI67490.1] or G_CUI67803__46__1 [CUI67803.1]).
- H+ [cytoplasm] + Indole [cytoplasm] => H+ [periplasm] + Indole [periplasm]. Indole transport via proton symport, irreversible (periplasm), encoded by G_CUJ58618__46__1 [CUJ58618.1] and G_CUJ58605__46__1 [CUJ58605.1] and G_CUJ72221__46__1 [CUJ72221.1].
- ATP [cytoplasm] + L-Proline [periplasm] + H2O [cytoplasm] => H+ [cytoplasm] + ADP [cytoplasm] + Phosphate [cytoplasm] + L-Proline [cytoplasm]. L-proline transport via ABC system (periplasm), encoded by G_CUJ69837__46__1 [CUJ69837.1] and G_CUJ69822__46__1 [CUJ69822.1].
- Putrescine [periplasm] + ATP [cytoplasm] + H2O [cytoplasm] => H+ [cytoplasm] + ADP [cytoplasm] + Phosphate [cytoplasm] + Putrescine [cytoplasm]. Putrescine transport via ABC system (periplasm) (EC 3.6.3.31), encoded by (G_CUJ38180__46__1 [CUJ38180.1] and G_CUJ38214__46__1 [CUJ38214.1] and G_CUJ38154__46__1 [CUJ38154.1] and G_CUJ38237__46__1 [CUJ38237.1]) or (G_CUJ00971__46__1 [CUJ00971.1] and (G_CUJ00938__46__1 [CUJ00938.1] or G_CUI69765__46__1 [CUI69765.1]) and G_CUJ00881__46__1 [CUJ00881.1] and G_CUJ00912__46__1 [CUJ00912.1]).
- Putrescine [periplasm] + Ornithine [cytoplasm] <=> Ornithine [periplasm] + Putrescine [cytoplasm]. Putrescine/ornithine antiporter (periplasm), encoded by G_CUJ30268__46__1 [CUJ30268.1].
- ATP [cytoplasm] + Ornithine [periplasm] + H2O [cytoplasm] => H+ [cytoplasm] + ADP [cytoplasm] + Phosphate [cytoplasm] + Ornithine [cytoplasm]. Ornithine transport via ABC system (periplasm) (EC 3.6.3.21), encoded by G_CUI40298__46__1 [CUI40298.1] and G_CUI91784__46__1 [CUI91784.1] and G_CUI91809__46__1 [CUI91809.1].
- ATP [cytoplasm] + L-Carnitine [periplasm] + H2O [cytoplasm] => H+ [cytoplasm] + ADP [cytoplasm] + Phosphate [cytoplasm] + L-Carnitine [cytoplasm]. L-carnitine transport via ABC system (periplasm), encoded by G_CUJ69837__46__1 [CUJ69837.1] and G_CUJ69822__46__1 [CUJ69822.1].
- Crotonobetaine [periplasm] + ATP [cytoplasm] + H2O [cytoplasm] => H+ [cytoplasm] + Crotonobetaine [cytoplasm] + ADP [cytoplasm] + Phosphate [cytoplasm]. Crotonobetaine transport via ABC system (periplasm), encoded by (G_CUJ69811__46__1 [CUJ69811.1] or G_CUJ73205__46__1 [CUJ73205.1]) and G_CUJ69837__46__1 [CUJ69837.1].
- H+ [periplasm] + D-Fructuronate [periplasm] <=> H+ [cytoplasm] + D-Fructuronate [cytoplasm]. D-fructuronate transport via proton symport, reversible (periplasm), encoded by G_CUJ07890__46__1 [CUJ07890.1].
- H+ [periplasm] + S-Methyl-L-methionine [periplasm] => H+ [cytoplasm] + S-Methyl-L-methionine [cytoplasm]. S-methylmethionine permease (periplasm), encoded by G_CUI68838__46__1 [CUI68838.1].
- Sodium [periplasm] + Glycolate [periplasm] => Glycolate [cytoplasm] + Sodium [cytoplasm]. Glycolate transport via sodium symport (periplasm), encoded by G_CUJ60323__46__1 [CUJ60323.1].
- H+ [periplasm] + Glycolate [periplasm] <=> H+ [cytoplasm] + Glycolate [cytoplasm]. Glycolate transport via proton symport, reversible (periplasm), no gene assigned.
- Glycerol [cytoplasm] <=> Glycerol [periplasm]. Glycerol transport via channel (periplasm), no gene assigned.
- H2O [periplasm] <=> H2O [cytoplasm]. H2O transport via diffusion (periplasm), encoded by G_CUI41455__46__1 [CUI41455.1].
- ATP [cytoplasm] + L-Glutamine [periplasm] + H2O [cytoplasm] => H+ [cytoplasm] + ADP [cytoplasm] + Phosphate [cytoplasm] + L-Glutamine [cytoplasm]. L-glutamine transport via ABC system (periplasm) (EC 3.6.3.21), encoded by G_CUI69130__46__1 [CUI69130.1] and G_CUI69106__46__1 [CUI69106.1] and G_CUI69157__46__1 [CUI69157.1].
- ATP [cytoplasm] + H2O [cytoplasm] + L-Glutamate [periplasm] => H+ [cytoplasm] + ADP [cytoplasm] + Phosphate [cytoplasm] + L-Glutamate [cytoplasm]. L-glutamate transport via ABC system (periplasm) (EC 3.6.3.21), encoded by G_CUJ11674__46__1 [CUJ11674.1] and G_CUJ11713__46__1 [CUJ11713.1] and G_CUJ11695__46__1 [CUJ11695.1] and G_CUJ11652__46__1 [CUJ11652.1].
- 4-Aminobutanoate [cytoplasm] + L-Glutamate [periplasm] <=> 4-Aminobutanoate [periplasm] + L-Glutamate [cytoplasm]. 4-aminobutyrate/glutamate antiport (periplasm), encoded by G_CUI91939__46__1 [CUI91939.1].
- H+ [periplasm] + 4-Aminobutanoate [periplasm] => H+ [cytoplasm] + 4-Aminobutanoate [cytoplasm]. 4-aminobutyrate transport in via proton symport (periplasm), encoded by G_CUI29617__46__1 [CUI29617.1].
- H+ [periplasm] + L-Glutamate [periplasm] <=> H+ [cytoplasm] + L-Glutamate [cytoplasm]. L-glutamate transport via proton symport, reversible (periplasm), encoded by G_CUJ67776__46__1 [CUJ67776.1].
- L-Histidine [periplasm] + ATP [cytoplasm] + H2O [cytoplasm] => H+ [cytoplasm] + ADP [cytoplasm] + Phosphate [cytoplasm] + L-Histidine [cytoplasm]. L-histidine transport via ABC system (periplasm) (EC 3.6.3.21), encoded by (G_CUI40298__46__1 [CUI40298.1] and G_CUI91784__46__1 [CUI91784.1]) or G_CUI91809__46__1 [CUI91809.1] or G_CUI91756__46__1 [CUI91756.1].
- Sodium [periplasm] + L-Glutamate [periplasm] => L-Glutamate [cytoplasm] + Sodium [cytoplasm]. Na+/glutamate symport (periplasm), encoded by G_CUJ54668__46__1 [CUJ54668.1].
- D-Glyceraldehyde [periplasm] <=> D-Glyceraldehyde [cytoplasm]. Glyceraldehyde facilitated diffusion (periplasm), encoded by G_CUI41455__46__1 [CUI41455.1].
- H+ [periplasm] + D-Galacturonate [periplasm] <=> H+ [cytoplasm] + D-Galacturonate [cytoplasm]. D-galacturonate transport via proton symport, reversible (periplasm), encoded by G_CUJ46375__46__1 [CUJ46375.1] or G_CUI83772__46__1 [CUI83772.1].
- H+ [periplasm] + D-Gluconate [periplasm] <=> H+ [cytoplasm] + D-Gluconate [cytoplasm]. D-gluconate transport via proton symport, reversible (periplasm), encoded by G_CUJ07890__46__1 [CUJ07890.1].
- Urea [periplasm] <=> Urea [cytoplasm]. Urea transport via facilitate diffusion (periplasm), encoded by G_CUI58018__46__1 [CUI58018.1].
- H+ [periplasm] + Xanthine [periplasm] => H+ [cytoplasm] + Xanthine [cytoplasm]. Xanthine transport in via proton symport (periplasm), encoded by G_CUJ46524__46__1 [CUJ46524.1].
- H+ [periplasm] + D-Glucuronate [periplasm] <=> H+ [cytoplasm] + D-Glucuronate [cytoplasm]. D-glucuronate transport via proton symport, reversible (periplasm), encoded by G_CUI26855__46__1 [CUI26855.1].
- H+ [periplasm] + Guanine [periplasm] => H+ [cytoplasm] + Guanine [cytoplasm]. Guanine transport in via proton symport (periplasm), encoded by G_CUJ46524__46__1 [CUJ46524.1].
- ATP [cytoplasm] + Aerobactin [periplasm] + H2O [cytoplasm] => H+ [cytoplasm] + ADP [cytoplasm] + Phosphate [cytoplasm] + Aerobactin [cytoplasm]. Aerobactin transport via ABC system (periplasm), encoded by G_CUI92286__46__1 [CUI92286.1] or G_CUI60863__46__1 [CUI60863.1].
- Hydrogen sulfide [cytoplasm] => Hydrogen sulfide [periplasm]. H2s transport (periplasm), spontaneous (no gene).
- H+ [periplasm] + L-Homoserine [cytoplasm] => H+ [cytoplasm] + L-Homoserine [periplasm]. L-homoserineserine efflux via proton symport, encoded by G_CUJ21539__46__1 [CUJ21539.1] or G_CUJ09709__46__1 [CUJ09709.1] or G_CUJ08958__46__1 [CUJ08958.1] or G_CUJ08278__46__1 [CUJ08278.1] or G_CUJ54952__46__1 [CUJ54952.1] or G_CUJ44346__46__1 [CUJ44346.1] or G_CUI33681__46__1 [CUI33681.1] or G_CUJ66587__46__1 [CUJ66587.1] or G_CUJ21539__46__1 [CUJ21539.1] or G_CUJ20254__46__1 [CUJ20254.1] or G_CUJ20254__46__1 [CUJ20254.1].
- O-Acetyl-L-serine [cytoplasm] => O-Acetyl-L-serine [periplasm]. O-Acetyl-L-serine export via facilitated transport, encoded by G_CUJ54952__46__1 [CUJ54952.1] or G_CUJ11606__46__1 [CUJ11606.1].
- Phosphatidylglycerol (dihexadec-9-enoyl, n-C16:1) [cytoplasm] + ATP [cytoplasm] + H2O [cytoplasm] => H+ [cytoplasm] + ADP [cytoplasm] + Phosphate [cytoplasm] + Phosphatidylglycerol (dihexadec-9-enoyl, n-C16:1) [periplasm]. Phosphatidylglycerol transport via ABC system (n-C16:1, periplasm), encoded by G_CUJ38938__46__1 [CUJ38938.1].
- ATP [cytoplasm] + H2O [cytoplasm] + Phosphatidylglycerophosphate (didodecanoyl, n-C12:0) [cytoplasm] => H+ [cytoplasm] + ADP [cytoplasm] + Phosphate [cytoplasm] + Phosphatidylglycerophosphate (didodecanoyl, n-C12:0) [periplasm]. Phosphatidylglycerophosphate transport via ABC system (n-C12:0, periplasm), encoded by G_CUJ38938__46__1 [CUJ38938.1].
- ATP [cytoplasm] + Phosphatidylglycerophosphate (dihexadec-9-enoyl, n-C16:1) [cytoplasm] + H2O [cytoplasm] => H+ [cytoplasm] + ADP [cytoplasm] + Phosphate [cytoplasm] + Phosphatidylglycerophosphate (dihexadec-9-enoyl, n-C16:1) [periplasm]. Phosphatidylglycerophosphate transport via ABC system (n-C16:1, periplasm), encoded by G_CUJ38938__46__1 [CUJ38938.1].
- ATP [cytoplasm] + H2O [cytoplasm] + Phosphatidylglycerophosphate (dioctadec-11-enoyl, n-C18:1) [cytoplasm] => H+ [cytoplasm] + ADP [cytoplasm] + Phosphate [cytoplasm] + Phosphatidylglycerophosphate (dioctadec-11-enoyl, n-C18:1) [periplasm]. Phosphatidylglycerophosphate transport via ABC system (n-C18:1, periplasm), encoded by G_CUJ38938__46__1 [CUJ38938.1].
- ATP [cytoplasm] + H2O [cytoplasm] + 1,2-didodecanoyl-sn-glycerol 3-phosphate [cytoplasm] => H+ [cytoplasm] + ADP [cytoplasm] + Phosphate [cytoplasm] + 1,2-didodecanoyl-sn-glycerol 3-phosphate [periplasm]. Phosphatidate transport via ABC system (n-C12:0, periplasm), encoded by G_CUJ38938__46__1 [CUJ38938.1].
- 1,2-dihexadecanoyl-sn-glycerol 3-phosphate [cytoplasm] + ATP [cytoplasm] + H2O [cytoplasm] => H+ [cytoplasm] + ADP [cytoplasm] + Phosphate [cytoplasm] + 1,2-dihexadecanoyl-sn-glycerol 3-phosphate [periplasm]. Phosphatidate transport via ABC system (n-C16:0, periplasm), encoded by G_CUJ38938__46__1 [CUJ38938.1].
- H+ [periplasm] + Hexanoate (n-C6:0) [periplasm] <=> H+ [cytoplasm] + Hexanoate (n-C6:0) [cytoplasm]. Hexanoate transport via proton symport, reversible (periplasm), encoded by G_CUJ22546__46__1 [CUJ22546.1].
- Sn-Glycero-3-phosphoethanolamine [periplasm] + ATP [cytoplasm] + H2O [cytoplasm] => H+ [cytoplasm] + ADP [cytoplasm] + Phosphate [cytoplasm] + Sn-Glycero-3-phosphoethanolamine [cytoplasm]. Sn-glycerol-3-phosphoethanolamine transport via ABC system (periplasm), encoded by (G_CUJ08672__46__1 [CUJ08672.1] or G_CUI67582__46__1 [CUI67582.1]) and G_CUJ08651__46__1 [CUJ08651.1] and G_CUI67633__46__1 [CUI67633.1] and G_CUI67607__46__1 [CUI67607.1].
- ATP [cytoplasm] + Sn-Glycero-3-phosphocholine [periplasm] + H2O [cytoplasm] => H+ [cytoplasm] + Sn-Glycero-3-phosphocholine [cytoplasm] + ADP [cytoplasm] + Phosphate [cytoplasm]. Sn-glycerol-3-phosphocholine transport via ABC system (periplasm), encoded by (G_CUJ08672__46__1 [CUJ08672.1] or G_CUI67582__46__1 [CUI67582.1]) and G_CUJ08651__46__1 [CUJ08651.1] and G_CUI67633__46__1 [CUI67633.1] and G_CUI67607__46__1 [CUI67607.1].
- 1,2-dioctadec-11-enoyl-sn-glycerol 3-phosphate [cytoplasm] + ATP [cytoplasm] + H2O [cytoplasm] => H+ [cytoplasm] + ADP [cytoplasm] + Phosphate [cytoplasm] + 1,2-dioctadec-11-enoyl-sn-glycerol 3-phosphate [periplasm]. Phosphatidate transport via ABC system (n-C18:1, periplasm), encoded by G_CUJ38938__46__1 [CUJ38938.1].
- ATP [cytoplasm] + Phosphatidylglycerol (dihexadecanoyl, n-C16:0) [cytoplasm] + H2O [cytoplasm] => H+ [cytoplasm] + ADP [cytoplasm] + Phosphate [cytoplasm] + Phosphatidylglycerol (dihexadecanoyl, n-C16:0) [periplasm]. Phosphatidylglycerol transport via ABC system (n-C16:0, periplasm), encoded by G_CUJ38938__46__1 [CUJ38938.1].
- ATP [cytoplasm] + Phosphatidylglycerophosphate (ditetradecanoyl, n-C14:0) [cytoplasm] + H2O [cytoplasm] => H+ [cytoplasm] + ADP [cytoplasm] + Phosphate [cytoplasm] + Phosphatidylglycerophosphate (ditetradecanoyl, n-C14:0) [periplasm]. Phosphatidylglycerophosphate transport via ABC system (n-C14:0, periplasm), encoded by G_CUJ38938__46__1 [CUJ38938.1].
- Hydrogen [periplasm] <=> Hydrogen [cytoplasm]. Hydrogen transport diffusion (periplasm), spontaneous (no gene).
- ATP [cytoplasm] + H2O [cytoplasm] + KDO(2)-lipid IV(A) [cytoplasm] => H+ [cytoplasm] + ADP [cytoplasm] + Phosphate [cytoplasm] + KDO(2)-lipid IV(A) [periplasm]. KDO(2)-lipid IV A transport via ABC system (periplasm), encoded by G_CUJ38938__46__1 [CUJ38938.1].
- ATP [cytoplasm] + Phosphatidylethanolamine (ditetradec-7-enoyl, n-C14:1) [cytoplasm] + H2O [cytoplasm] => H+ [cytoplasm] + ADP [cytoplasm] + Phosphate [cytoplasm] + Phosphatidylethanolamine (ditetradec-7-enoyl, n-C14:1) [periplasm]. Phosphatidylethanolamine transport via ABC system (n-C14:1, periplasm), encoded by G_CUJ38938__46__1 [CUJ38938.1].
- ATP [cytoplasm] + Phosphatidylethanolamine (dihexadecanoyl, n-C16:0) [cytoplasm] + H2O [cytoplasm] => H+ [cytoplasm] + ADP [cytoplasm] + Phosphate [cytoplasm] + Phosphatidylethanolamine (dihexadecanoyl, n-C16:0) [periplasm]. Phosphatidylethanolamine transport via ABC system (n-C16:0, periplasm), encoded by G_CUJ38938__46__1 [CUJ38938.1].
- ATP [cytoplasm] + H2O [cytoplasm] + Phosphatidylethanolamine (dihexadec-9enoyl, n-C16:1) [cytoplasm] => H+ [cytoplasm] + ADP [cytoplasm] + Phosphate [cytoplasm] + Phosphatidylethanolamine (dihexadec-9enoyl, n-C16:1) [periplasm]. Phosphatidylethanolamine transport via ABC system (n-C16:1, periplasm), encoded by G_CUJ38938__46__1 [CUJ38938.1].
- ATP [cytoplasm] + H2O [cytoplasm] + Phosphatidylglycerol (ditetradecanoyl, n-C14:0) [cytoplasm] => H+ [cytoplasm] + ADP [cytoplasm] + Phosphate [cytoplasm] + Phosphatidylglycerol (ditetradecanoyl, n-C14:0) [periplasm]. Phosphatidylglycerol transport via ABC system (n-C14:0, periplasm), encoded by G_CUJ38938__46__1 [CUJ38938.1].
- ATP [cytoplasm] + H2O [cytoplasm] + Phosphatidylglycerol (ditetradec-7-enoyl, n-C14:1) [cytoplasm] => H+ [cytoplasm] + Phosphatidylglycerol (ditetradec-7-enoyl, n-C14:1) [periplasm] + ADP [cytoplasm] + Phosphate [cytoplasm]. Phosphatidylglycerol transport via ABC system (n-C14:1, periplasm), encoded by G_CUJ38938__46__1 [CUJ38938.1].
- ATP [cytoplasm] + Phosphatidylglycerol (dioctadecanoyl, n-C18:0) [cytoplasm] + H2O [cytoplasm] => H+ [cytoplasm] + ADP [cytoplasm] + Phosphate [cytoplasm] + Phosphatidylglycerol (dioctadecanoyl, n-C18:0) [periplasm]. Phosphatidylglycerol transport via ABC system (n-C18:0, periplasm), encoded by G_CUJ38938__46__1 [CUJ38938.1].
- ATP [cytoplasm] + H2O [cytoplasm] + Phosphatidylglycerol (dioctadec-11-enoyl, n-C18:1) [cytoplasm] => H+ [cytoplasm] + ADP [cytoplasm] + Phosphate [cytoplasm] + Phosphatidylglycerol (dioctadec-11-enoyl, n-C18:1) [periplasm]. Phosphatidylglycerol transport via ABC system (n-C18:1, periplasm), encoded by G_CUJ38938__46__1 [CUJ38938.1].
- Phosphatidylglycerophosphate (ditetradec-7-enoyl, n-C14:1) [cytoplasm] + ATP [cytoplasm] + H2O [cytoplasm] => H+ [cytoplasm] + ADP [cytoplasm] + Phosphate [cytoplasm] + Phosphatidylglycerophosphate (ditetradec-7-enoyl, n-C14:1) [periplasm]. Phosphatidylglycerophosphate transport via ABC system (n-C14:1, periplasm), encoded by G_CUJ38938__46__1 [CUJ38938.1].
- ATP [cytoplasm] + Phosphatidylglycerophosphate (dihexadecanoyl, n-C16:0) [cytoplasm] + H2O [cytoplasm] => H+ [cytoplasm] + Phosphatidylglycerophosphate (dihexadecanoyl, n-C16:0) [periplasm] + ADP [cytoplasm] + Phosphate [cytoplasm]. Phosphatidylglycerophosphate transport via ABC system (n-C16:0, periplasm), encoded by G_CUJ38938__46__1 [CUJ38938.1].
- ATP [cytoplasm] + H2O [cytoplasm] + Phosphatidylglycerophosphate (dioctadecanoyl, n-C18:0) [cytoplasm] => H+ [cytoplasm] + ADP [cytoplasm] + Phosphate [cytoplasm] + Phosphatidylglycerophosphate (dioctadecanoyl, n-C18:0) [periplasm]. Phosphatidylglycerophosphate transport via ABC system (n-C18:0, periplasm), encoded by G_CUI85024__46__1 [CUI85024.1].
- 1,2-ditetradecanoyl-sn-glycerol 3-phosphate [cytoplasm] + ATP [cytoplasm] + H2O [cytoplasm] => H+ [cytoplasm] + ADP [cytoplasm] + Phosphate [cytoplasm] + 1,2-ditetradecanoyl-sn-glycerol 3-phosphate [periplasm]. Phosphatidate transport via ABC system (n-C14:0, periplasm), encoded by G_CUJ38938__46__1 [CUJ38938.1].
- Phosphatidylglycerol (didodecanoyl, n-C12:0) [cytoplasm] + ATP [cytoplasm] + H2O [cytoplasm] => H+ [cytoplasm] + ADP [cytoplasm] + Phosphate [cytoplasm] + Phosphatidylglycerol (didodecanoyl, n-C12:0) [periplasm]. Phosphatidylglycerol transport via ABC system (n-C12:0, periplasm), encoded by G_CUJ38938__46__1 [CUJ38938.1].
- ATP [cytoplasm] + H2O [cytoplasm] + Phosphatidylethanolamine (ditetradecanoyl, n-C14:0) [cytoplasm] => H+ [cytoplasm] + Phosphatidylethanolamine (ditetradecanoyl, n-C14:0) [periplasm] + ADP [cytoplasm] + Phosphate [cytoplasm]. Phosphatidylethanolamine transport via ABC system (n-C14:0, periplasm), encoded by G_CUJ38938__46__1 [CUJ38938.1].
- 1,2-ditetradec-7-enoyl-sn-glycerol 3-phosphate [cytoplasm] + ATP [cytoplasm] + H2O [cytoplasm] => H+ [cytoplasm] + ADP [cytoplasm] + Phosphate [cytoplasm] + 1,2-ditetradec-7-enoyl-sn-glycerol 3-phosphate [periplasm]. Phosphatidate transport via ABC system (n-C14:1, periplasm), encoded by G_CUJ38938__46__1 [CUJ38938.1].
- ATP [cytoplasm] + 1,2-dihexadec-9-enoyl-sn-glycerol 3-phosphate [cytoplasm] + H2O [cytoplasm] => H+ [cytoplasm] + ADP [cytoplasm] + Phosphate [cytoplasm] + 1,2-dihexadec-9-enoyl-sn-glycerol 3-phosphate [periplasm]. Phosphatidate transport via ABC system (n-C16:1, periplasm), encoded by G_CUJ38938__46__1 [CUJ38938.1].
- ATP [cytoplasm] + H2O [cytoplasm] + 1,2-dioctadecanoyl-sn-glycerol 3-phosphate [cytoplasm] => H+ [cytoplasm] + ADP [cytoplasm] + Phosphate [cytoplasm] + 1,2-dioctadecanoyl-sn-glycerol 3-phosphate [periplasm]. Phosphatidate transport via ABC system (n-C18:0, periplasm), encoded by G_CUJ38938__46__1 [CUJ38938.1].
- ATP [cytoplasm] + Phosphatidylethanolamine (didodecanoyl, n-C12:0) [cytoplasm] + H2O [cytoplasm] => H+ [cytoplasm] + Phosphatidylethanolamine (didodecanoyl, n-C12:0) [periplasm] + ADP [cytoplasm] + Phosphate [cytoplasm]. Phosphatidylethanolamine transport via ABC system (n-C12:0, periplasm), encoded by G_CUJ38938__46__1 [CUJ38938.1].
- ATP [cytoplasm] + H2O [cytoplasm] + Phosphatidylethanolamine (dioctadecanoyl, n-C18:0) [cytoplasm] => H+ [cytoplasm] + ADP [cytoplasm] + Phosphate [cytoplasm] + Phosphatidylethanolamine (dioctadecanoyl, n-C18:0) [periplasm]. Phosphatidylethanolamine transport via ABC system (n-C18:0, periplasm), encoded by G_CUJ38938__46__1 [CUJ38938.1].
- ATP [cytoplasm] + Phosphatidylethanolamine (dioctadec-11-enoyl, n-C18:1) [cytoplasm] + H2O [cytoplasm] => H+ [cytoplasm] + ADP [cytoplasm] + Phosphate [cytoplasm] + Phosphatidylethanolamine (dioctadec-11-enoyl, n-C18:1) [periplasm]. Phosphatidylethanolamine transport via ABC system (n-C18:1, periplasm), encoded by G_CUJ38938__46__1 [CUJ38938.1].
- Fused thiol:disulfide interchange protein (reduced) [cytoplasm] + Periplasmic disulfide isomerase/thiol-disulphide oxidase (oxidized) [periplasm] => Fused thiol:disulfide interchange protein (oxidized) [cytoplasm] + Periplasmic disulfide isomerase/thiol-disulphide oxidase (reduced) [periplasm]. Thiol:disulfide reductase (DsbG), encoded by G_CUI87517__46__1 [CUI87517.1] or G_CUJ14085__46__1 [CUJ14085.1].
- H+ [periplasm] + 5-Dehydro-D-gluconate [periplasm] <=> H+ [cytoplasm] + 5-Dehydro-D-gluconate [cytoplasm]. 5-Dehydro-D-gluconate transport via proton symport, reversible (periplasm), encoded by G_CUJ07890__46__1 [CUJ07890.1].

Subsystem: Transport, Inner Membrane